One subsystem of AGORA2 Escherichia coli IAI39, a genome-scale metabolic model of Escherichia coli IAI39, version 2.01: 29 reactions and 53 genes.

1. Allose 6-phosphate isomerase, EC 5.3.1.6
   D-Allose 6-phosphate ⇌ Allulose 6-phosphate  (cytosol)
   Genes: YP_002409492.1

2. ATP:erythritol 4-phosphotransferase
   ATP + Erythritol ⇌ ADP + D-Erythritol 4-phosphate  (cytosol)
   Genes: ECIAI39_3070 or YP_002409000.1

3. Fructose-2, 6-Bisphosphate 2-Phosphatase, EC 3.1.3.46
   beta-D-fructofuranose 2,6-bisphosphate(4-) + H2O → D-Fructose 6-phosphate + phosphate  (cytosol)
   Genes: ECIAI39_3048 or ECIAI39_3052 or ECIAI39_3051

4. ADP:D-fructose-6-phosphate 1-phosphotransferase
   ADP + D-Fructose 6-phosphate ⇌ AMP + D-Fructose 1,6-bisphosphate + H+  (cytosol)
   Genes: ECIAI39_4374 or ECIAI39_4357 or YP_002410232.1

5. mannitol-1-phosphate 5-dehydrogenase, EC 1.1.1.17
   D-Mannitol 1-phosphate + NAD+ ⇌ D-Fructose 6-phosphate + H+ + NADH  (cytosol)
   Genes: (YP_002409994.1 or ECIAI39_4115) or (YP_002409994.1 or ECIAI39_4115)

6. Mannose-6-Phosphate Isomerase, EC 5.3.1.8
   D-Mannose 6-phosphate ⇌ D-Fructose 6-phosphate  (cytosol)
   Genes: YP_002407450.1 or ECIAI39_0966 or ECIAI39_1445

7. sorbitol-6-phosphate dehydrogenase, EC 1.1.1.140
   NAD+ + D-Sorbitol 6-phosphate ⇌ D-Fructose 6-phosphate + H+ + NADH  (cytosol)
   Genes: (ECIAI39_2891 or ECIAI39_4417 or YP_002410291.1) or (YP_002410291.1 or ECIAI39_4417 or ECIAI39_2891)

8. L-fucose isomerase, EC 5.3.1.25
   L-fucose ⇌ L-fuculose  (cytosol)
   Genes: YP_002409148.1 or ECIAI39_3224

9. L-fuculokinase, EC 2.7.1.51
   ATP + L-fuculose → ADP + L-Fuculose 1-phosphate + H+  (cytosol)
   Genes: YP_002409149.1 or ECIAI39_3225

10. L-fuculose 1-phosphate aldolase, EC 4.1.2.17
   L-Fuculose 1-phosphate ⇌ Dihydroxyacetone phosphate + (S)-lactaldehyde  (cytosol)
   Genes: (YP_002409146.1 or ECIAI39_3222) or ECIAI39_3625

11. D-Fructose 1-Phosphate D-Glyceraldehyde-3-Phosphate-Lyase, EC 4.1.2.13
   D-Fructose 1-phosphate ⇌ Dihydroxyacetone phosphate + D-Glyceraldehyde  (cytosol)
   Genes: ECIAI39_3339

12. Rhamnulose-1-phosphate aldolase, EC 4.1.2.19
   L-Rhamnulose 1-phosphate ⇌ Dihydroxyacetone phosphate + (S)-lactaldehyde  (cytosol)
   Genes: ECIAI39_3095 or YP_002409025.1

13. Triokinase, EC 2.7.1.28
   ATP + D-Glyceraldehyde → ADP + Glyceraldehyde 3-phosphate + H+  (cytosol)
   Genes: ECIAI39_0477

14. Fucokinase, EC 2.7.1.52
   ATP + L-fucose → ADP + L-Fucose 1-phosphate + H+  (cytosol)
   Genes: YP_002408268.1 or ECIAI39_2308

15. Hexokinase (D-Mannose:ATP), EC 2.7.1.1, 2.7.1.7
   ATP + D-Mannose → ADP + H+ + D-Mannose 6-phosphate  (cytosol)

16. Phosphomannomutase, EC 5.4.2.8
   D-Mannose 1-phosphate ⇌ D-Mannose 6-phosphate  (cytosol)
   Genes: YP_002406989.1 or ECIAI39_0988 or YP_002407010.1 or ECIAI39_0967

17. mannose-1-phosphate guanylyltransferase, EC 2.7.7.13
   GTP + H+ + D-Mannose 1-phosphate → GDP-alpha-D-mannose(2-) + Diphosphate  (cytosol)
   Genes: YP_002407009.1 or YP_002407009.1

18. GDP-D-Mannose Dehydratase, EC 4.2.1.47
   GDP-alpha-D-mannose(2-) → GDP-4-dehydro-6-deoxy-alpha-D-mannose(2-) + H2O  (cytosol)
   Genes: ECIAI39_0962

19. GDP-L-Fucose Synthase, EC 1.1.1.271
   GDP-4-dehydro-6-deoxy-alpha-D-mannose(2-) + H+ + NADPH → GDP-L-fucose(2-) + NADP+  (cytosol)
   Genes: ECIAI39_0963

20. Mannose-1-Phosphate Guanylyltransferase (GDP), EC 2.7.7.22
   GDP + H+ + D-Mannose 1-phosphate → GDP-alpha-D-mannose(2-) + phosphate  (cytosol)
   Genes: ECIAI39_0966 or ECIAI39_0966

21. Alpha-galactosidase (EC 3.2.1.22)
   H2O + mannotriose (beta-1,4) ⇌ D-Galactose + Melibiose  (cytosol)
   Genes: ECIAI39_4543

22. mannitol 1 phosphatase
   H2O + D-Mannitol 1-phosphate → D-Mannitol + phosphate  (cytosol)
   Genes: ECIAI39_2166

23. L-rhamnose isomerase, EC 5.3.1.14
   L-Rhamnose ⇌ L-Rhamnulose  (cytosol)
   Genes: (YP_002409022.1 or ECIAI39_3092) or (ECIAI39_3092 or YP_002409022.1)

24. rhamnulokinase, EC 2.7.1.5
   ATP + L-Rhamnulose → ADP + H+ + L-Rhamnulose 1-phosphate  (cytosol)
   Genes: YP_002409021.1 or ECIAI39_3091

25. salicylaldehyde:NAD+ oxidoreductase
   H2O + NAD+ + Salicylaldehyde ⇌ 2 H+ + NADH + Salicylic acid, o-Hydroxybenzoic acid  (cytosol)
   Genes: YP_002409807.1 or ECIAI39_3914

26. L-sorbose 1-phosphate reductase, EC 1.1.1.-
   NADPH + L-Sorbose 1-phosphate ⇌ NADP+ + D-Sorbitol 6-phosphate  (cytosol)
   Genes: ECIAI39_4412 or YP_002410286.1

27. xylose isomerase, EC 5.3.1.5
   D-glucose ⇌ D-Fructose  (cytosol)
   Genes: (YP_002409960.1 or ECIAI39_4077) or (YP_002410320.1 or ECIAI39_4447)

28. Hexokinase (D-Fructose:ATP), EC 2.7.1.1, 2.7.1.4
   ATP + D-Fructose → ADP + D-Fructose 6-phosphate + H+  (cytosol)

29. Ketohexokinase, EC 2.7.1.3
   ATP + D-Fructose → ADP + D-Fructose 1-phosphate + H+  (cytosol)
   Genes: ECIAI39_4363 or YP_002410238.1

Subsystem: Fructose and mannose metabolism